One subsystem of 525284.18 (emmamglass/bacterialvaginosis_interactions), a genome-scale metabolic model of Gardnerella vaginalis ATCC 14019: 10 reactions and 13 genes.
The model file names no subsystems; reactions are grouped by the subsystem or pathway that their identifiers have in BiGG, VMH, KEGG or MetaCyc, so a group may be only a fragment of its pathway.
The model names genes by KEGG entries, such as gvg:HMPREF0421_20588. These are probably homologs, not this organism's own genes.

1. ARGSS, EC 6.3.4.5
   Citrulline + ATP + L-Aspartate → L-Argininosuccinate + PPi + AMP + 2 H+  (cytosol)
   Genes: gvg:HMPREF0421_20588

2. 2-(Nomega-L-arginino)succinate arginine-lyase (fumarate-forming), EC 4.3.2.1
   L-Argininosuccinate ⇌ L-Arginine + Fumarate  (cytosol)
   Genes: gvg:HMPREF0421_20589

3. (S)-1-Pyrroline-5-Carboxylate:Nadp+ Oxidoreductase, EC 1.5.1.12
   2 H2O + NADP + 1-Pyrroline-5-carboxylate ⇌ NADPH + L-Glutamate + H+  (cytosol)

4. Glucosamine--Fructose-6-Phosphate Aminotransferase (Isomerizing), EC 2.6.1.16
   L-Glutamine + D-fructose-6-phosphate ⇌ D-Glucosamine phosphate + L-Glutamate  (cytosol)
   Genes: gvg:HMPREF0421_20924

5. GOGAT, EC 1.4.1.13
   NADP + 2 L-Glutamate ⇌ NADPH + 2-Oxoglutarate + L-Glutamine + H+  (cytosol)
   Genes: pho:PH0876 or dps:DP0632

6. Glutamate Dehydrogenase 2, EC 1.4.1.3, 1.4.1.4
   H2O + NADP + L-Glutamate ⇌ NADPH + NH3 + 2-Oxoglutarate + H+  (cytosol)
   Genes: pho:PH0876 or dps:DP0632

7. ALT, EC 2.6.1.2
   2-Oxoglutarate + L-Alanine ⇌ Pyruvate + L-Glutamate  (cytosol)
   Genes: gvg:HMPREF0421_20798 or gvg:HMPREF0421_20226

8. Glutamate-Ammonia Ligase, EC 6.3.1.2
   ATP + NH3 + L-Glutamate → ADP + Phosphate + L-Glutamine + H+  (cytosol)
   Genes: gvg:HMPREF0421_20432 or gvg:HMPREF0421_20521

9. GLUN, EC 3.5.1.2, 3.5.1.38, 6.3.5.4
   H2O + L-Glutamine → NH3 + L-Glutamate  (cytosol)
   Genes: gvg:HMPREF0421_20758 or haxi:HAALTHF_04080n or gvg:HMPREF0421_20757

10. 2-oxoglutarate-glutamate aminotransferase, EC 2.6.1.1
   2-Oxoglutarate + L-Aspartate ⇌ Oxaloacetate + L-Glutamate  (cytosol)
   Genes: gvg:HMPREF0421_20325

Subsystem: Alanine, aspartate and glutamate metabolism